Glycolysis/gluconeogenesis in Ruminococcus obeum A2-162
Subsystem of AGORA 1.03 Ruminococcus obeum A2-162, a genome-scale metabolic model of Ruminococcus obeum A2-162. It holds 27 reactions and 33 genes.

reaction | equation | compartment | EC | gene rule | PMID
alcohol dehydrogenase (ethanol) | ethanol + NAD+ ⇌ acetaldehyde + H+ + NADH | cytosol | 1.1.1.1, 1.1.1.71 | 657314.3.peg.1337 or 657314.3.peg.1653 or 657314.3.peg.1693 or 657314.3.peg.1865 or 657314.3.peg.368 | -
Aldehyde Dehydrogenase (Acetaldehyde, NAD) | acetaldehyde + H2O + NAD+ → acetate + 2 H+ + NADH | cytosol | 1.2.1.3, 1.2.1.5 | 657314.3.peg.2367 | -
aldehyde dehydrogenase D glyceraldehyde NAD | D-Glyceraldehyde + H2O + NAD+ → D-glycerate + 2 H+ + NADH | cytosol | - | 657314.3.peg.2367 | -
Enolase | D-Glycerate 2-phosphate ⇌ H2O + Phosphoenolpyruvate | cytosol | 4.2.1.11 | 657314.3.peg.1418 or 657314.3.peg.2892 | -
Pyruvate Kinase | ADP + H+ + Phosphoenolpyruvate → ATP + pyruvate | cytosol | 2.7.1.40 | 657314.3.peg.22 | -
L-Lactate Dehydrogenase | (S)-lactate + NAD+ ⇌ H+ + NADH + pyruvate | cytosol | 1.1.1.27 | 657314.3.peg.559 | -
pyruvate dehydrogenase (lipoamide) | H+ + lipoamide + pyruvate → S-Acetyldihydrolipoamide + CO2 | cytosol | 1.2.4.1 | - | -
pyruvate dehydrogenase (dihydrolipoamide) reversible | S-Acetyldihydrolipoamide + CoA ⇌ Acetyl-CoA + dihydrolipoamide | cytosol | 2.3.1.12, 2.3.1.168 | - | -
pyruvate dehydrogenase (dihydrolipoamide dehydrogenase) | dihydrolipoamide + NAD+ → H+ + lipoamide + NADH | cytosol | - | - | -
Pyruvate,phosphate dikinase. | ATP + phosphate + pyruvate → AMP + H+ + Phosphoenolpyruvate + Diphosphate | cytosol | 2.7.9.1 | 657314.3.peg.2365 | -
fructose-1-phosphate kinase | ATP + D-Fructose 1-phosphate → ADP + D-Fructose 1,6-bisphosphate + H+ | cytosol | 2.7.1.56 | 657314.3.peg.1719 or 657314.3.peg.2267 | -
Fructose-Bisphosphate Aldolase | D-Fructose 1,6-bisphosphate ⇌ Dihydroxyacetone phosphate + Glyceraldehyde 3-phosphate | cytosol | 4.1.2.13 | 657314.3.peg.1086 or 657314.3.peg.1088 or 657314.3.peg.2051 | -
Triose-Phosphate Isomerase | Dihydroxyacetone phosphate ⇌ Glyceraldehyde 3-phosphate | cytosol | 5.3.1.1 | 657314.3.peg.478 | -
Glyceraldehyde-3-Phosphate Dehydrogenase | Glyceraldehyde 3-phosphate + NAD+ + phosphate ⇌ 3-Phospho-D-glyceroyl phosphate + H+ + NADH | cytosol | 1.2.1.12, 1.2.1.59 | 657314.3.peg.475 | -
Phosphoglycerate Kinase | 3-Phospho-D-glycerate + ATP ⇌ 3-Phospho-D-glyceroyl phosphate + ADP | cytosol | 2.7.2.3 | 657314.3.peg.477 | -
Fructose-Bisphosphatase | D-Fructose 1,6-bisphosphate + H2O → D-Fructose 6-phosphate + phosphate | cytosol | 3.1.3.11 | 657314.3.peg.1438 | -
beta-D-Glucose 6-phosphate ketol-isomerase | beta-D-glucose 6-phosphate ⇌ D-Fructose 6-phosphate | cytosol | 5.3.1.9 | 657314.3.peg.1055 | -
Phosphofructokinase | ATP + D-Fructose 6-phosphate → ADP + D-Fructose 1,6-bisphosphate + H+ | cytosol | 2.7.1.11 | 657314.3.peg.2059 or 657314.3.peg.2364 or 657314.3.peg.3397 or 657314.3.peg.966 | -
Glucose-6-Phosphate Isomerase | D-Glucose 6-phosphate ⇌ D-Fructose 6-phosphate | cytosol | 5.3.1.9 | 657314.3.peg.1055 | -
aldose 1-epimerase (glucose), reversible | beta D-glucose ⇌ D-glucose | cytosol | - | 657314.3.peg.2766 | -
Hexokinase (D-Glucose:ATP) | ATP + D-glucose → ADP + D-Glucose 6-phosphate + H+ | cytosol | 2.7.1.1, 2.7.1.2 | 657314.3.peg.3366 | -
alpha-D-Glucose 6-phosphate ketol-isomerase | D-Glucose 6-phosphate ⇌ beta-D-glucose 6-phosphate | cytosol | 5.1.3.15, 5.3.1.9 | 657314.3.peg.1055 | -
Phosphoglucomutase | D-Glucose 1-phosphate ⇌ D-Glucose 6-phosphate | cytosol | 5.4.2.2, 5.4.2.5, 5.4.2.8 | - | -
glucose-1-phosphate adenylyltransferase | ATP + D-Glucose 1-phosphate + H+ → ADP alpha-D-glucoside(2-) + Diphosphate | cytosol | 2.7.7.27 | 657314.3.peg.72 and 657314.3.peg.73 and 657314.3.peg.954 and 657314.3.peg.955 | -
ATPD-glucose 6-phosphotransferase | ATP + beta D-glucose → ADP + beta-D-glucose 6-phosphate + H+ | cytosol | - | 657314.3.peg.3366 | -
Phosphofructokinase | ATP + D-Tagatose 6-phosphate → ADP + H+ + D-Tagatose 1,6-biphosphate | cytosol | 2.7.1.11, 2.7.1.144, 2.7.1.56 | (657314.3.peg.1719 and 657314.3.peg.2267) or 657314.3.peg.2059 or 657314.3.peg.2267 or 657314.3.peg.2364 or 657314.3.peg.3397 or 657314.3.peg.966 | -
Phosphoglycerate Mutase | D-Glycerate 2-phosphate ⇌ 3-Phospho-D-glycerate | cytosol | 5.4.2.1, 5.4.2.11, 5.4.2.12 | 657314.3.peg.18 or 657314.3.peg.481 | -